Glutamate metabolism in Staphylococcus aureus subsp aureus IS 122
Subsystem of AGORA2 Staphylococcus aureus subsp aureus IS 122, a genome-scale metabolic model of Staphylococcus aureus subsp aureus IS 122, version 2.01. It holds 7 reactions and 8 genes.

reaction | equation | compartment | EC | gene rule | PMID
P5CD: 1-pyrroline-5-carboxylate dehydrogenase | 1-Pyrroline-5-carboxylate + 2 H2O + NAD+ → L-glutamate + H+ + NADH | cytosol | 1.5.1.12 | IS122_RS04695 | -
GLNS: Glutamine Synthetase | ATP + L-glutamate + Ammonium → ADP + L-glutamine + H+ + phosphate | cytosol | 6.3.1.2 | 904783.3.1359_18.peg | -
GLUOX: L-Glutamate:NADP+ oxidoreductase (transaminating) | 2 L-glutamate + NADP+ ⇌ 2-Oxoglutarate + L-glutamine + H+ + NADPH | cytosol | 1.4.1.13 | IS122_RS09790 and IS122_RS09785 | -
ALATA_D: D-alanine transaminase | 2-Oxoglutarate + D-alanine ⇌ D-Glutamate + Pyruvate | cytosol | 2.6.1.21 | IS122_RS13460 | -
GLUR: glutamate racemase | D-Glutamate ⇌ L-glutamate | cytosol | 5.1.1.3 | 904783.3.2531.peg | -
GLUSx: glutamate synthase (NADH2) | 2-Oxoglutarate + L-glutamine + H+ + NADH → 2 L-glutamate + NAD+ | cytosol | 1.4.1.13 | 904783.3.1080_2.peg or 904783.3.1081_1.peg | -
PUTA3: 1-pyrroline-5-carboxylate dehydrogenase | L-Glutamate 5-semialdehyde + H2O + NAD+ → L-glutamate + 2 H+ + NADH | cytosol | 1.5.1.12 | IS122_RS04695 | -

Genes: IS122_RS13460, 904783.3.1359_18.peg, IS122_RS09790, IS122_RS09785, 904783.3.2531.peg, 904783.3.1080_2.peg, 904783.3.1081_1.peg, IS122_RS04695